Path2Models BMID000000141001: Phenylalanine, tyrosine and tryptophan biosynthesis
Organism: Maribacter sp. (strain HTCC2170 / KCCM 42371)
33 reactions and 44 genes.
The model assigns no subsystems; reactions are grouped by the KEGG pathway of their KEGG reaction, so a group may be only a fragment of its pathway. Arrows are two-way because the pipeline did not curate directions.

- H2O + D-glyceraldehyde 3-phosphate + L-tryptophan zwitterion <-> L-serine + (1S,2R)-1-C-(indol-3-yl)glycerol 3-phosphate(2-) in the intracellular. L-serine hydro-lyase [adding 1-C-(indol-3-yl)glycerol 3-phosphate; L-tryptophan and glyceraldehyde-3-phosphate-forming] (EC 4.2.1.20), encoded by FB2170_09386 or FB2170_16306 or FB2170_16311 or MetaCyc_GH3X_40_MONOMER or MetaCyc_GH3X_41_MONOMER or MetaCyc_GH3X_2134_MONOMER.
- indole + D-glyceraldehyde 3-phosphate <-> (1S,2R)-1-C-(indol-3-yl)glycerol 3-phosphate(2-) in the intracellular. (1S,2R)-1-C-(indol-3-yl)glycerol 3-phosphate D-glyceraldehyde-3-phosphate-lyase (EC 4.1.2.8, 4.2.1.20), encoded by FB2170_16311 or MetaCyc_GH3X_40_MONOMER or MetaCyc_GH3X_41_MONOMER or MetaCyc_GH3X_2134_MONOMER.
- H(+) + 1-(2-carboxylatophenylamino)-1-deoxy-D-ribulose 5-phosphate(3-) <-> CO(2) + H2O + (1S,2R)-1-C-(indol-3-yl)glycerol 3-phosphate(2-) in the intracellular. 1-(2-Carboxyphenylamino)-1-deoxy-D-ribulose-5-phosphate carboxy-lyase(cyclizing) (EC 4.1.1.48), encoded by FB2170_16296 or MetaCyc_GH3X_38_MONOMER.
- H(+) + prephenate <-> CO(2) + H2O + keto-phenylpyruvate in the intracellular. prephenate hydro-lyase (decarboxylating; phenylpyruvate-forming) (EC 1.3.1.12, 4.2.1.51, 4.2.1.91), encoded by FB2170_17106.
- H(+) + L-arogenate(1-) <-> CO(2) + H2O + L-phenylalanine in the intracellular. L-arogenate hydro-lyase (decarboxylating; L-phenylalanine-forming) (EC 4.2.1.51, 4.2.1.91), encoded by FB2170_17106.
- prephenate + NAD(+) <-> NADH(2-) + CO(2) + 3-(4-hydroxyphenyl)pyruvate in the intracellular. Prephenate:NAD+ oxidoreductase(decarboxylating) (EC 1.3.1.12, 1.3.1.43, 1.3.1.52), encoded by FB2170_17096 or MetaCyc_GH3X_199_MONOMER.
- 2-oxoglutarate + L-tyrosine zwitterion <-> 3-(4-hydroxyphenyl)pyruvate + L-glutamate in the intracellular. L-tyrosine:2-oxoglutarate aminotransferase (EC 2.6.1.1, 2.6.1.5, 2.6.1.57, 2.6.1.9), encoded by FB2170_16476 or FB2170_16756 or FB2170_10926 or FB2170_12386.
- CO(2) + 3-(4-hydroxyphenyl)pyruvate + NADPH <-> NADP(+) + prephenate in the intracellular. Prephenate:NADP+ oxidoreductase(decarboxylating) (EC 1.3.1.13, 1.3.1.43), encoded by FB2170_17096 or MetaCyc_GH3X_199_MONOMER.
- H(+) + NADPH + 3-Dehydroshikimate <-> NADP(+) + shikimate in the intracellular. Shikimate:NADP+ 3-oxidoreductase (EC 1.1.1.25, 1.1.1.282), encoded by FB2170_09246 or MetaCyc_GH3X_2108_MONOMER or MetaCyc_GH3X_1478_MONOMER.
- H(+) + (-)-3-dehydroquinate + NADPH <-> (-)-quinate + NADP(+) in the intracellular. L-quinate:NADP+ 3-oxidoreductase (EC 1.1.1.282), encoded by MetaCyc_GH3X_1478_MONOMER.
- H(+) + NADH(2-) + (-)-3-dehydroquinate <-> (-)-quinate + NAD(+) in the intracellular. L-quinate:NAD+ 3-oxidoreductase (EC 1.1.1.24, 1.1.1.282), no gene assigned.
- H2O + NAD(+) + L-phenylalanine <-> H(+) + NADH(2-) + NH4(+) + keto-phenylpyruvate in the intracellular. L-phenylalanine:NAD+ oxidoreductase (deaminating) (EC 1.4.1.20, 1.4.1.9), encoded by FB2170_10926 or FB2170_12386 or FB2170_16476 or FB2170_16756.
- H(+) + NADH(2-) + 3-Dehydroshikimate <-> shikimate + NAD(+) in the intracellular. shikimate:NAD+ 3-oxidoreductase (EC 1.1.1.-, 1.1.1.25, 1.1.1.282), encoded by FB2170_09246.
- H(+) + 3-phosphoshikimate + ADP <-> ATP + shikimate in the intracellular. ATP:shikimate 3-phosphotransferase (EC 2.7.1.71), encoded by FB2170_00095 or MetaCyc_GH3X_298_MONOMER.
- 3-Dehydroshikimate + pyrroloquinoline quinol(3-) <-> pyrroloquinoline quinone + shikimate in the intracellular. Shikimate:pyrroloquinoline-quinone 3-oxidoreductase (EC 1.1.5.8, 1.1.99.25), encoded by FB2170_09246.
- H(+) + anthranilate + H2O + pyruvate <-> NH4(+) + chorismate(2-) in the intracellular. chorismate pyruvate-lyase (amino-accepting; anthranilate-forming) (EC 4.1.3.27), encoded by FB2170_16281 or FB2170_16286.
- chorismate(2-) + phosphate <-> 5-O-(1-carboxylatovinyl)-3-phosphonatoshikimate in the intracellular. 5-O-(1-Carboxyvinyl)-3-phosphoshikimate phosphate-lyase (chorismate-forming) (EC 4.2.3.5), encoded by FB2170_12006 or MetaCyc_GH3X_2642_MONOMER or MetaCyc_GH3X_2643_MONOMER.
- 3-phosphoshikimate + phosphoenolpyruvate <-> 5-O-(1-carboxylatovinyl)-3-phosphonatoshikimate + phosphate in the intracellular. Phosphoenolpyruvate:3-phosphoshikimate 5-O-(1-carboxyvinyl)-transferase (EC 2.5.1.19), encoded by FB2170_17056 or MetaCyc_GH3X_191_MONOMER.
- H(+) + anthranilate + pyruvate + L-glutamate <-> chorismate(2-) + L-glutamine zwitterion in the intracellular. Chorismate pyruvate-lyase (amino-accepting) (EC 4.1.3.27), encoded by FB2170_16281 or FB2170_16286 or MetaCyc_GH3X_35_MONOMER.
- chorismate(2-) <-> prephenate in the intracellular. Chorismate pyruvatemutase (EC 5.4.99.5), encoded by FB2170_17091 or MetaCyc_GH3X_198_MONOMER.
- H2O + dioxygen + L-phenylalanine <-> NH4(+) + keto-phenylpyruvate + hydrogen peroxide in the intracellular. L-Phenylalanine:oxygen oxidoreductase (deaminating) (EC 1.4.3.2), encoded by FB2170_10926 or FB2170_12386 or FB2170_16476 or FB2170_16756.
- H(+) + H2O + dioxygen + L-tyrosine zwitterion <-> H(+) + NH4(+) + 3-(4-hydroxyphenyl)pyruvate + hydrogen peroxide in the intracellular. L-Tyrosine:oxygen oxidoreductase (deaminating) (EC 1.4.3.2), encoded by FB2170_10926 or FB2170_12386 or FB2170_16476 or FB2170_16756.
- pyruvate + L-tyrosine zwitterion <-> 3-(4-hydroxyphenyl)pyruvate + L-alanine zwitterion in the intracellular. L-tyrosine:pyruvate aminotransferase (EC 2.6.1.58), encoded by FB2170_10926 or FB2170_12386 or FB2170_16476 or FB2170_16756.
- pyruvate + L-phenylalanine <-> keto-phenylpyruvate + L-alanine zwitterion in the intracellular. L-phenylalanine:pyruvate aminotransferase (EC 2.6.1.58), encoded by FB2170_10926 or FB2170_12386 or FB2170_16476 or FB2170_16756.
- 2-oxoglutarate + L-phenylalanine <-> keto-phenylpyruvate + L-glutamate in the intracellular. L-Phenylalanine:2-oxoglutarate aminotransferase (EC 2.6.1.1, 2.6.1.24, 2.6.1.42, 2.6.1.5, 2.6.1.57, 2.6.1.58, 2.6.1.60, 2.6.1.7, 2.6.1.9), encoded by FB2170_10926 or FB2170_12386 or FB2170_16476 or FB2170_16756 or MetaCyc_GH3X_73_MONOMER or MetaCyc_GH3X_74_MONOMER or MetaCyc_GH3X_130_MONOMER.
- 5,6,7,8-tetrahydrobiopterin + dioxygen + L-phenylalanine <-> H2O + D-erythro-7,8-dihydrobiopterin + L-tyrosine zwitterion in the intracellular. L-Phenylalanine,tetrahydrobiopterin:oxygen oxidoreductase (4-hydroxylating) (EC 1.14.16.1), encoded by FB2170_08864.
- H2O + L-tryptophan zwitterion <-> indole + L-serine in the intracellular. L-serine hydro-lyase (adding indole; L-tryptophan-forming) (EC 4.2.1.122, 4.2.1.20), encoded by FB2170_09386 or FB2170_16306 or FB2170_16311 or MetaCyc_GH3X_40_MONOMER or MetaCyc_GH3X_41_MONOMER or MetaCyc_GH3X_2134_MONOMER.
- anthranilate + 5-phosphoribosyl diphosphate <-> diphosphate(3-) + N-(5-phosphonato-beta-D-ribosyl)anthranilate in the intracellular. N-(5-Phospho-D-ribosyl)anthranilate:pyrophosphate phosphoribosyl-transferase (EC 2.4.2.18), encoded by FB2170_16291 or MetaCyc_GH3X_36_MONOMER or MetaCyc_GH3X_37_MONOMER.
- N-(5-phosphonato-beta-D-ribosyl)anthranilate <-> 1-(2-carboxylatophenylamino)-1-deoxy-D-ribulose 5-phosphate(3-) in the intracellular. N-(5-Phospho-beta-D-ribosyl)anthranilate ketol-isomerase (EC 5.3.1.24), encoded by FB2170_16301 or MetaCyc_GH3X_39_MONOMER.
- H2O + 3-Dehydroshikimate <-> (-)-3-dehydroquinate in the intracellular. 3-Dehydroquinate hydro-lyase (EC 4.2.1.10), encoded by FB2170_15453 or MetaCyc_GH3X_3323_MONOMER or MetaCyc_GH3X_3326_MONOMER.
- (-)-3-dehydroquinate + phosphate <-> 7-phospho-2-dehydro-3-deoxy-D-arabino-heptonate in the intracellular. 2-Dehydro-3-deoxy-D-arabino-heptonate 7-phosphate phosphate-lyase (cyclyzing) (EC 4.2.3.4, 4.6.1.3), encoded by FB2170_10821 or MetaCyc_GH3X_2414_MONOMER.
- H2O + D-erythrose 4-phosphate(2-) + phosphoenolpyruvate <-> 7-phospho-2-dehydro-3-deoxy-D-arabino-heptonate + phosphate in the intracellular. Phosphoenolpyruvate:D-erythrose-4-phosphate C-(1-carboxyvinyl)transferase (phosphate hydrolysing, 2-carboxy-2-oxoethyl-forming) (EC 2.5.1.54, 4.1.2.15), no gene assigned.
- 3-Dehydroshikimate <-> H2O + 3,4-dihydroxybenzoate in the intracellular. 3-dehydroshikimate hydro-lyase (EC 4.2.1.118), no gene assigned.

Genes: FB2170_09386, FB2170_16306, FB2170_16311, MetaCyc_GH3X_40_MONOMER, MetaCyc_GH3X_41_MONOMER, MetaCyc_GH3X_2134_MONOMER, FB2170_16476, FB2170_16756, FB2170_10926, FB2170_12386, MetaCyc_GH3X_73_MONOMER, MetaCyc_GH3X_74_MONOMER, MetaCyc_GH3X_130_MONOMER, FB2170_08864, FB2170_12006, MetaCyc_GH3X_2642_MONOMER, MetaCyc_GH3X_2643_MONOMER, FB2170_16296, MetaCyc_GH3X_38_MONOMER, FB2170_16301, MetaCyc_GH3X_39_MONOMER, FB2170_16291, MetaCyc_GH3X_36_MONOMER, MetaCyc_GH3X_37_MONOMER, FB2170_16281, FB2170_16286, MetaCyc_GH3X_35_MONOMER, FB2170_17091, MetaCyc_GH3X_198_MONOMER, FB2170_17106, FB2170_17096, MetaCyc_GH3X_199_MONOMER, FB2170_17056, MetaCyc_GH3X_191_MONOMER, FB2170_00095, MetaCyc_GH3X_298_MONOMER, FB2170_09246, MetaCyc_GH3X_2108_MONOMER, MetaCyc_GH3X_1478_MONOMER, FB2170_15453, MetaCyc_GH3X_3323_MONOMER, MetaCyc_GH3X_3326_MONOMER, FB2170_10821, MetaCyc_GH3X_2414_MONOMER